Path2Models BMID000000140364: Ascorbate and aldarate metabolism
Organism: Actinobacillus succinogenes (strain ATCC 55618 / 130Z)
15 reactions and 28 genes.
The model assigns no subsystems; reactions are grouped by the KEGG pathway of their KEGG reaction, so a group may be only a fragment of its pathway. Arrows are two-way because the pipeline did not curate directions.

reaction | equation | compartment | EC | gene rule | PMID
MNXR4588_i: L-ribulose-5-phosphate 4-epimerase | D-xylulose 5-phosphate(2-) <-> L-ribulose 5-phosphate(2-) | intracellular | 5.1.3.4 | Asuc_0234 or MetaCyc_GHDX_246_MONOMER | -
MNXR5347_i: L-ribulose-5-phosphate 3-epimerase | L-xylulose 5-phosphate(2-) <-> L-ribulose 5-phosphate(2-) | intracellular | 5.-.-.-, 5.1.3.1, 5.1.3.22 | Asuc_0235 or MetaCyc_GHDX_247_MONOMER | -
MNXR5409_i: 3-Dehydro-L-gulonate:NADP+ 2-oxidoreductase | H(+) + NADPH + 2,3-diketogulonate <-> NADP(+) + 3-dehydro-L-gulonate | intracellular | 1.1.1.130 | Asuc_0268 | -
MNXR165_i: ATP:3-dehydro-L-gulonate 6-phosphotransferase | H(+) + 3-dehydro-L-gulonate 6-phosphate + ADP <-> ATP + 3-dehydro-L-gulonate | intracellular | 2.7.1.53 | Asuc_0084 or Asuc_0274 or MetaCyc_GHDX_286_MONOMER | -
MNXR1722_i: 3-Dehydro-L-gulonate:NAD+ 2-oxidoreductase | H(+) + NADH(2-) + 2,3-diketogulonate <-> 3-dehydro-L-gulonate + NAD(+) | intracellular | 1.1.1.130 | Asuc_0268 or MetaCyc_GHDX_280_MONOMER | -
MNXR24865_i: UDP-glucose:NAD+ 6-oxidoreductase | H2O + UDP-D-glucose(2-) + 2 NAD(+) <-> 3 H(+) + 2 NADH(2-) + UDP-alpha-D-glucuronate(3-) | intracellular | 1.1.1.22 | Asuc_0055 or MetaCyc_GHDX_63_MONOMER or MetaCyc_GHDX_123_MONOMER | -
MNXR60472_i: R07671 | ascorbate + Protein N(pi)-phospho-L-histidine <-> Protein histidine + L-ascorbate-6-phosphate | intracellular | 2.7.1.69 | Asuc_0238 or Asuc_0239 or Asuc_0508 or Asuc_0509 | -
MNXR30752_i: R07677 | H2O + L-ascorbate-6-phosphate <-> H(+) + 3-dehydro-L-gulonate 6-phosphate | intracellular | 3.1.1.- | Asuc_0237 or MetaCyc_GHDX_249_MONOMER | -
MNXR3177_i: 3-dehydro-L-gulonate-6-phosphate carboxy-lyase | H(+) + 3-dehydro-L-gulonate 6-phosphate <-> L-xylulose 5-phosphate(2-) + CO(2) | intracellular | 4.1.1.85 | Asuc_0240 or MetaCyc_GHDX_252_MONOMER | -
MNXR6097_i: R03277 | pyruvate + 2-hydroxy-3-oxopropanoate <-> 2-dehydro-3-deoxy-D-glucarate(2-) | intracellular | 4.1.2.20 | Asuc_1859 or MetaCyc_GHDX_1721_MONOMER or MetaCyc_GHDX_1939_MONOMER | -
MNXR17798_i: D-glucarate hydro-lyase | H2O + 2-dehydro-3-deoxy-D-glucarate(2-) <-> D-glucarate | intracellular | 4.2.1.40 | Asuc_1847 | -
MNXR2675_i: D-Glucarate hydro-lyase | H2O + 5-dehydro-4-deoxy-D-glucarate(2-) <-> D-glucarate | intracellular | 4.2.1.40 | Asuc_1847 or MetaCyc_GHDX_1927_MONOMER | -
MNXR2674_i: 5-Dehydro-4-deoxy-D-glucarate tartronate-semialdehyde-lyase | pyruvate + 2-hydroxy-3-oxopropanoate <-> 5-dehydro-4-deoxy-D-glucarate(2-) | intracellular | 4.1.2.20 | Asuc_1859 or MetaCyc_GHDX_1721_MONOMER or MetaCyc_GHDX_1939_MONOMER | -
MNXR2498_i: galactarate hydro-lyase (5-dehydro-4-deoxy-D-glucarate-forming) | H2O + 5-dehydro-4-deoxy-D-glucarate(2-) <-> D-galactarate | intracellular | 4.2.1.42 | Asuc_1855 or MetaCyc_GHDX_1935_MONOMER | -
MNXR5652_i: L-Gulono-1,4-lactone lactonohydrolase | H2O + L-gulono-1,4-lactone <-> H(+) + L-gulonate | intracellular | 3.1.1.17, 3.1.1.25 | Asuc_1854 | -